# Sulfur Metabolism (SMP0420513)

Organism: Capnocytophaga ochracea DSM 7271
Category: Metabolite Pathway / Metabolic
Propagated by homology from SMP0000939

## Description
The sulfur metabolism pathway starts in three possible ways. The first is the uptake of sulfate through an active transport reaction via a sulfate transport system containing an ATP-binding protein which hydrolyses ATP. Sulfate is converted by the sulfate adenylyltransferase enzymatic complex to adenosine phosphosulfate through the addition of adenine from a molecule of ATP, along with one phosphate group. Adenosine phosphosulfate is further converted to phoaphoadenosine phosphosulfate through an ATP hydrolysis and dehydrogenation reaction by the adenylyl-sulfate kinase. Phoaphoadenosine phosphosulfate is finally dehydrogenated and converted to sulfite by phosphoadenosine phosphosulfate reductase. This reaction requires magnesium, and adenosine 3',5'-diphosphate is the bi-product. A thioredoxin is also oxidized. Sulfite can also be produced from the dehydrogenation of cyanide along with the conversion of thiosulfate to thiocyanate by the thiosulfate sulfurtransferase enzymatic complex. Sulfite next undergoes a series of reactions that lead to the production of pyruvic acid, which is a precursor for pathways such as gluconeogenesis. The first reaction in this series is the conversion of sulfite to hydrogen sulfide through hygrogenation and the deoxygenation of sulfite to form a water molecule. The reaction is catalyzed by the sulfite reductase [NADPH] flavoprotein alpha and beta components. Siroheme, 4Fe-4S, flavin mononucleotide, and FAD function as cofactors or prosthetic groups. Hydrogen sulfide next undergoes dehydrogenation in a reversible reaction to form L-Cysteine and acetic acid, via the cysteine synthase complex and the coenzyme pyridoxal 5'-phosphate. L-Cysteine is dehydrogenated and converted to 2-aminoacrylic acid (a bronsted acid) and hydrogen sulfide(which may be reused) by a larger enzymatic complex composed of cysteine synthase A/B, protein malY, cystathionine-β-lyase, and tryptophanase, along with the coenzyme pyridoxal 5'-phosphate. 2-aminoacrylic acid isomerizes to 2-iminopropanoate, which along with a water molecule and a hydrogen ion is lastly converted to pyruvic acid and ammonium in a spontaneous fashion. The second possible initial starting point for sulfur metabolism is the import of taurine(an alternate sulfur source) into the cytoplasm via the taurine ABC transporter complex. Taurine, oxoglutaric acid, and oxygen are converted to sulfite by the alpha-ketoglutarate-dependent taurine dioxygenase. Carbon dioxide, succinic acid, and aminoacetaldehyde are bi-products of this reaction. Sulfite next enters pyruvic acid synthesis as already described. The third variant of sulfur metabolism starts with the import of an alkyl sulfate into the cytoplasm via an aliphatic sulfonate ABC transporter complex which hydrolyses ATP. The alkyl sulfate is dehydrogenated and along with oxygen is converted to sulfite and an aldehyde by the FMNH2-dependent alkanesulfonate monooxygenase enzyme. Water and flavin mononucleotide(which is used in a subsequent reaction as a prosthetic group) are also produced. Sulfite is next converted to pyruvic acid by the process already described.